One subsystem of 29347.0 (lanl/friendlyNets), a genome-scale metabolic model of [Clostridium] scindens: 16 reactions and 13 genes.
The model file names no subsystems; reactions are grouped by the subsystem or pathway that their identifiers have in BiGG, VMH, KEGG or MetaCyc, so a group may be only a fragment of its pathway.

1. NAD+ phosphohydrolase, EC 3.6.1.22, 3.6.1.9
   H2O + NAD => AMP + 2 H+ + Nicotinamide ribonucleotide  (cytosol)
   Genes: QYX25498.1

2. Nicotinamide ribonucleotide phosphohydrolase, EC 3.1.3.5
   Nicotinamide ribonucleotide + H2O => N-Ribosylnicotinamide + Phosphate  (cytosol)
   Genes: QYX27626.1

3. N-Ribosylnicotinamide:orthophosphate ribosyltransferase, EC 2.4.2.1
   Phosphate + N-Ribosylnicotinamide <=> H+ + Nicotinamide + Ribose 1-phosphate  (cytosol)
   Genes: QYX28655.1

4. Nicotinamide amidohydrolase, EC 3.5.1.19, 3.5.1.4
   Nicotinamide + H2O => Niacin + NH3  (cytosol)
   Genes: QYX25638.1

5. nicotinic acid mononucleotide pyrophosphorylase, EC 2.4.2.11, 6.3.4.21
   H2O + ATP + PRPP + Niacin => ADP + Phosphate + PPi + H+ + Nicotinate ribonucleotide  (cytosol)
   Genes: QYX27356.1

6. Nicotinate D-ribonucleotide phosphohydrolase, EC 3.1.3.5
   Nicotinate ribonucleotide + H2O => Nicotinate D-ribonucleoside + Phosphate  (cytosol)
   Genes: QYX27626.1

7. Nicotinate D-ribonucleoside:orthophosphate ribosyltransferase, EC 2.4.2.1
   Phosphate + Nicotinate D-ribonucleoside <=> H+ + Niacin + Ribose 1-phosphate  (cytosol)
   Genes: QYX28655.1

8. Nicotinate D-ribonucleotide:diphosphate phosphoribosyltransferase, EC 2.4.2.11
   PPi + Nicotinate ribonucleotide <=> PRPP + Niacin  (cytosol)
   Genes: QYX27356.1

9. Nicotinate-nucleotide:pyrophosphate phosphoribosyltransferase (carboxylating), EC 2.4.2.19
   H+ + PRPP + Quinolinate => CO2 + PPi + Nicotinate ribonucleotide  (cytosol)
   Genes: QYX26164.1

10. Nicotinamide-D-ribonucleotide amidohydrolase, EC 3.5.1.42
   H2O + Nicotinamide ribonucleotide <=> NH3 + Nicotinate ribonucleotide  (cytosol)
   Genes: QYX28721.1

11. ATP:nicotinamide-nucleotide adenylyltransferase, EC 2.7.7.1, 2.7.7.18
   ATP + Nicotinate ribonucleotide <=> Deamido-NAD + PPi  (cytosol)
   Genes: QYX25407.1

12. deamido-NAD+:ammonia ligase (AMP-forming), EC 6.3.1.5, 6.3.5.1
   ATP + NH3 + Deamido-NAD => NAD + PPi + AMP + 2 H+  (cytosol)
   Genes: QYX25769.1

13. ATP:nicotinamide-nucleotide adenylyltransferase, EC 2.7.7.1, 2.7.7.18
   ATP + Nicotinamide ribonucleotide => NAD + PPi  (cytosol)
   Genes: QYX26253.1 or QYX25407.1

14. ATP:NAD+ 2'-phosphotransferase, EC 2.7.1.23
   ATP + NAD => NADP + ADP + H+  (cytosol)
   Genes: QYX25459.1

15. L-aspartate:oxygen oxidoreductase, EC 1.4.3.16
   O2 + L-Aspartate => H2O2 + H+ + Iminoaspartate  (cytosol)
   Genes: QYX26165.1

16. glycerone phosphate:iminosuccinate alkyltransferase (cyclizing), EC 2.5.1.72
   Glycerone-phosphate + Iminoaspartate => Quinolinate + 2 H2O + Phosphate  (cytosol)
   Genes: QYX26166.1

Subsystem: Nicotinate and nicotinamide metabolism